Reactions with no subsystem in [Mannheimia] succiniciproducens MBEL55E (part 1 of 3)
Subsystem of Mannheimia_succiniciproducens_MBEL55E_SEED_model (yw595/SEED), a genome-scale metabolic model of [Mannheimia] succiniciproducens MBEL55E. It holds 596 reactions and 263 genes.

1. L-methionine S-oxide transport via ABC system
   H2O [cytosol] + ATP [cytosol] + L-Methionine S-oxide [extracellular] => ADP [cytosol] + Phosphate [cytosol] + H+ [cytosol] + L-Methionine S-oxide [cytosol]
   Genes: peg.411 and peg.412 and peg.413

2. succinate dehyrdogenase
   FADH2 + Ubiquinone-8 => FAD + Ubiquinol-8  (cytosol)
   Genes: peg.1548 and peg.1549

3. Lysophospholipase L2 (2-acylglycerophosphoglycerol, n-C18:1), EC 3.1.1.5
   H2O + 2-Acyl-sn-glycero-3-phosphoglycerol octadec-11-enoyl <=> H+ + Glycerophosphoglycerol + octadecenoate  (cytosol)
   Genes: peg.4

4. Lysophospholipase L1 (2-acylglycerophosphoglycerol, n-C14:0) (periplasm), EC 3.1.1.5
   H2O + 1-Acyl-sn-glycero-3-phosphoglycerol tetradecanoyl <=> H+ + Glycerophosphoglycerol + Myristic acid  (cytosol)
   Genes: peg.4

5. Glycerophosphodiester phosphodiesterase (Glycerophosphoglycerol), EC 3.1.4.46
   H2O + Glycerophosphoglycerol <=> Glycerol-3-phosphate + Glycerol  (cytosol)
   Genes: peg.1875

6. glycerol-3-phosphate acyltransferase (C14:1), EC 2.3.1.15
   Glycerol-3-phosphate + Tetradecenoyl-ACP => ACP + 1-tetradec-7-enoyl-sn-glycerol 3-phosphate  (cytosol)
   Genes: (peg.1712 and peg.1757) or (peg.702)

7. 2-methylpropionyl-CoA:[acyl-carrier-protein] transferase, EC 2.3.1.0
   Isobutyryl-CoA + ACP <=> CoA + isobutyryl-ACP  (cytosol)
   Genes: peg.1760

8. 2-methylpropionyl-ACP:malonyl-[acyl-carrier-protein] C-acyltransferase (decarboxylating), EC 2.3.1.0
   H+ + Malonyl-acyl-carrierprotein- + isobutyryl-ACP => CO2 + ACP + 4-methyl-3-oxo-pentanoyl-ACP  (cytosol)
   Genes: peg.1758 and peg.1759

9. 2-methylbutanoyl-CoA:[acyl-carrier-protein] transferase, EC 2.3.1.0
   2-Methylbutyryl-CoA + ACP <=> CoA + 2-methylbutyryl-ACP  (cytosol)
   Genes: peg.1760

10. 4-methyl-3-oxo-hexanoyl-ACP:malonyl-[acyl-carrier-protein] C-acyltransferase (decarboxylating), EC 2.3.1.0
   H+ + Malonyl-acyl-carrierprotein- + 2-methylbutyryl-ACP => CO2 + ACP + 4-methyl-3-oxo-hexanoyl-ACP  (cytosol)
   Genes: peg.1758 and peg.1759

11. 3-methylbutanoyl-CoA:[acyl-carrier-protein] transferase, EC 2.3.1.0
   Isovaleryl-CoA + ACP <=> CoA + isovaleryl-ACP  (cytosol)
   Genes: peg.1760

12. 3-methylbutanoyl-ACP:malonyl-[acyl-carrier-protein] C-acyltransferase (decarboxylating), EC 2.3.1.0
   H+ + Malonyl-acyl-carrierprotein- + isovaleryl-ACP => CO2 + ACP + 5-methyl-3-oxo-hexanoyl-ACP  (cytosol)
   Genes: peg.1758 and peg.1759

13. 14-methyl-pentadecanoyl-ACP:[acyl-carrier-protein] transferase, EC 2.3.1.0
   CoA + 14-methyl-pentadecanoyl-ACP <=> fa6coa + ACP  (cytosol)
   Genes: peg.1760

14. isohexadecanoyl-1-acylglycerol-3-phosphate O-acyltransferase, EC 2.3.1.51
   fa6coa + 1-isohexadecanoyl-sn-glycerol 3-phosphate => CoA + 1,2-diisohexadecanoyl-sn-glycerol 3-phosphate  (cytosol)
   Genes: peg.484

15. isohexadecanoyl-phosphatidate cytidylyltransferase, EC 2.7.7.41
   CTP + 1,2-diisohexadecanoyl-sn-glycerol 3-phosphate <=> PPi + CDP-1,2-diisohexadecanoylglycerol  (cytosol)
   Genes: peg.1812

16. isohexadecanoyl-CDPdiacylglycerol-serine O-phosphatidyltransferase, EC 2.7.8.8
   L-Serine + CDP-1,2-diisohexadecanoylglycerol => CMP + H+ + Diisohexadecanoylphosphatidylserine  (cytosol)
   Genes: peg.240

17. isohexadecanoyl-Diacylglycerol kinase, EC 2.7.1.107
   ATP + 1,2-Diisohexadecanoyl-sn-glycerol <=> ADP + 1,2-diisohexadecanoyl-sn-glycerol 3-phosphate  (cytosol)
   Genes: peg.233

18. isohexadecanoyl-glycerol-3-phosphate O-acyltransferase, EC 2.3.1.15
   Glycerol-3-phosphate + fa6coa => CoA + 1-isohexadecanoyl-sn-glycerol 3-phosphate  (cytosol)
   Genes: (peg.1712 and peg.1757) or (peg.702)

19. 12-methyl-tridecanoyl-ACP:[acyl-carrier-protein] transferase, EC 2.3.1.0
   CoA + 12-methyl-tridecanoyl-ACP <=> fa1coa + ACP  (cytosol)
   Genes: peg.1760

20. isotetradecanoyl-glycerol-3-phosphate O-acyltransferase, EC 2.3.1.15
   Glycerol-3-phosphate + fa1coa => CoA + 1-isotetradecanoyl-sn-glycerol 3-phosphate  (cytosol)
   Genes: (peg.1712 and peg.1757) or (peg.702)

21. isotetradecanoyl-1-acylglycerol-3-phosphate O-acyltransferase, EC 2.3.1.51
   fa1coa + 1-isotetradecanoyl-sn-glycerol 3-phosphate => CoA + 1,2-diisotetradecanoyl-sn-glycerol 3-phosphate  (cytosol)
   Genes: peg.484

22. isotetradecanoyl-Diacylglycerol kinase, EC 2.7.1.107
   ATP + 1,2-Diisotetradecanoyl-sn-glycerol <=> ADP + 1,2-diisotetradecanoyl-sn-glycerol 3-phosphate  (cytosol)
   Genes: peg.233

23. isotetradecanoyl-phosphatidate cytidylyltransferase, EC 2.7.7.41
   CTP + 1,2-diisotetradecanoyl-sn-glycerol 3-phosphate <=> PPi + CDP-1,2-diisotetradecanoylglycerol  (cytosol)
   Genes: peg.1812

24. isotetradecanoyl-CDPdiacylglycerol-serine O-phosphatidyltransferase, EC 2.7.8.8
   L-Serine + CDP-1,2-diisotetradecanoylglycerol => CMP + H+ + Diisotetradecanoylphosphatidylserine  (cytosol)
   Genes: peg.240

25. tetradecanoyl-ACP:[acyl-carrier-protein] transferase, EC 2.3.1.1
   CoA + Myristoyl-ACP <=> Myristoyl-CoA + ACP  (cytosol)
   Genes: peg.1760

26. myristoyl-glycerol-3-phosphate O-acyltransferase, EC 2.3.1.15
   Glycerol-3-phosphate + Myristoyl-CoA => CoA + 1-tetradecanoyl-sn-glycerol 3-phosphate  (cytosol)
   Genes: (peg.1712 and peg.1757) or (peg.702)

27. Lysophospholipase L1 (2-acylglycerophosphotidate, n-C14:0) (periplasm), EC 3.1.1.5
   H2O + 1-tetradecanoyl-sn-glycerol 3-phosphate <=> H+ + Glycerol-3-phosphate + Myristic acid  (cytosol)
   Genes: peg.4

28. glycerol-3-phosphate acyltransferase (C12:0), EC 2.3.1.15
   Glycerol-3-phosphate + Dodecanoyl-ACP => ACP + 1-dodecanoyl-sn-glycerol 3-phosphate  (cytosol)
   Genes: (peg.1712 and peg.1757) or (peg.702)

29. hexadecanoyl-ACP:[acyl-carrier-protein] transferase, EC 2.3.1.2
   CoA + hexadecanoyl-acp <=> Palmitoyl-CoA + ACP  (cytosol)
   Genes: peg.1760

30. palmitoyl-glycerol-3-phosphate O-acyltransferase, EC 2.3.1.15
   Glycerol-3-phosphate + Palmitoyl-CoA => CoA + 1-hexadecanoyl-sn-glycerol 3-phosphate  (cytosol)
   Genes: (peg.1712 and peg.1757) or (peg.702)

31. Lysophospholipase L1 (2-acylglycerophosphotidate, n-C16:0) (periplasm), EC 3.1.1.5
   H2O + 1-hexadecanoyl-sn-glycerol 3-phosphate <=> H+ + Glycerol-3-phosphate + Palmitate  (cytosol)
   Genes: peg.4

32. Lysophospholipase L1 (2-acylglycerophosphotidate, n-C16:1) (periplasm), EC 3.1.1.5
   H2O + 1-hexadec-9-enoyl-sn-glycerol 3-phosphate <=> H+ + Glycerol-3-phosphate + hexadecenoate  (cytosol)
   Genes: peg.4

33. anteisopentadecanoyl-glycerol-3-phosphate O-acyltransferase, EC 2.3.1.15
   Glycerol-3-phosphate + fa4coa => CoA + 1-anteisopentadecanoyl-sn-glycerol 3-phosphate  (cytosol)
   Genes: (peg.1712 and peg.1757) or (peg.702)

34. anteisopentadecanoyl-1-acylglycerol-3-phosphate O-acyltransferase, EC 2.3.1.51
   fa4coa + 1-anteisopentadecanoyl-sn-glycerol 3-phosphate => CoA + 1,2-dianteisopentadecanoyl-sn-glycerol 3-phosphate  (cytosol)
   Genes: peg.484

35. anteisopentadecanoyl-Diacylglycerol kinase, EC 2.7.1.107
   ATP + 1,2-Dianteisopentadecanoyl-sn-glycerol <=> ADP + 1,2-dianteisopentadecanoyl-sn-glycerol 3-phosphate  (cytosol)
   Genes: peg.233

36. anteisopentadecanoyl-phosphatidate cytidylyltransferase, EC 2.7.7.41
   CTP + 1,2-dianteisopentadecanoyl-sn-glycerol 3-phosphate <=> PPi + CDP-1,2-dianteisopentadecanoylglycerol  (cytosol)
   Genes: peg.1812

37. anteisopentadecanoyl-CDPdiacylglycerol-serine O-phosphatidyltransferase, EC 2.7.8.8
   L-Serine + CDP-1,2-dianteisopentadecanoylglycerol => CMP + H+ + Dianteisopentadecanoylphosphatidylserine  (cytosol)
   Genes: peg.240

38. Lysophospholipase L2 (2-acylglycerophosphotidate, n-C18:1), EC 3.1.1.5
   H2O + 2-octadec-11-enoyl-sn-glycerol 3-phosphate <=> H+ + Glycerol-3-phosphate + octadecenoate  (cytosol)
   Genes: peg.4

39. Lysophospholipase L2 (2-acylglycerophosphotidate, n-C14:1), EC 3.1.1.5
   H2O + 2-tetradec-7-enoyl-sn-glycerol 3-phosphate <=> H+ + Glycerol-3-phosphate + tetradecenoate  (cytosol)
   Genes: peg.4

40. glycerol-3-phosphate acyltransferase (C18:0), EC 2.3.1.15
   Glycerol-3-phosphate + Octadecanoyl-ACP => ACP + 1-octadecanoyl-sn-glycerol 3-phosphate  (cytosol)
   Genes: (peg.1712 and peg.1757) or (peg.702)

41. 13-methyl-tetra-decanoyl-ACP:[acyl-carrier-protein] transferase, EC 2.3.1.0
   CoA + 13-methyl-tetra-decanoyl-ACP <=> fa3coa + ACP  (cytosol)
   Genes: peg.1760

42. isopentadecanoyl-1-acylglycerol-3-phosphate O-acyltransferase, EC 2.3.1.51
   fa3coa + 1-isopentadecanoyl-sn-glycerol 3-phosphate => CoA + 1,2-diisopentadecanoyl-sn-glycerol 3-phosphate  (cytosol)
   Genes: peg.484

43. isopentadecanoyl-Diacylglycerol kinase, EC 2.7.1.107
   ATP + 1,2-Diisopentadecanoyl-sn-glycerol <=> ADP + 1,2-diisopentadecanoyl-sn-glycerol 3-phosphate  (cytosol)
   Genes: peg.233

44. isopentadecanoyl-phosphatidate cytidylyltransferase, EC 2.7.7.41
   CTP + 1,2-diisopentadecanoyl-sn-glycerol 3-phosphate <=> PPi + CDP-1,2-diisopentadecanoylglycerol  (cytosol)
   Genes: peg.1812

45. isopentadecanoyl-CDPdiacylglycerol-serine O-phosphatidyltransferase, EC 2.7.8.8
   L-Serine + CDP-1,2-diisopentadecanoylglycerol => CMP + H+ + Diisopentadecanoylphosphatidylserine  (cytosol)
   Genes: peg.240

46. isopentadecanoyl-glycerol-3-phosphate O-acyltransferase, EC 2.3.1.15
   Glycerol-3-phosphate + fa3coa => CoA + 1-isopentadecanoyl-sn-glycerol 3-phosphate  (cytosol)
   Genes: (peg.1712 and peg.1757) or (peg.702)

47. 14-methyl-hexa-decanoyl-ACP:[acyl-carrier-protein] transferase, EC 2.3.1.0
   CoA + 14-methyl-hexa-decanoyl-ACP <=> fa12coa + ACP  (cytosol)
   Genes: peg.1760

48. anteisoheptadecanoyl-1-acylglycerol-3-phosphate O-acyltransferase, EC 2.3.1.51
   fa12coa + 1-anteisoheptadecanoyl-sn-glycerol 3-phosphate => CoA + 1,2-dianteisoheptadecanoyl-sn-glycerol 3-phosphate  (cytosol)
   Genes: peg.484

49. anteisoheptadecanoyl-Diacylglycerol kinase, EC 2.7.1.107
   ATP + 1,2-Dianteisoheptadecanoyl-sn-glycerol <=> ADP + 1,2-dianteisoheptadecanoyl-sn-glycerol 3-phosphate  (cytosol)
   Genes: peg.233

50. anteisoheptadecanoyl-phosphatidate cytidylyltransferase, EC 2.7.7.41
   CTP + 1,2-dianteisoheptadecanoyl-sn-glycerol 3-phosphate <=> PPi + CDP-1,2-dianteisoheptadecanoylglycerol  (cytosol)
   Genes: peg.1812

51. anteisoheptadecanoyl-CDPdiacylglycerol-serine O-phosphatidyltransferase, EC 2.7.8.8
   L-Serine + CDP-1,2-dianteisoheptadecanoylglycerol => CMP + H+ + Dianteisoheptadecanoylphosphatidylserine  (cytosol)
   Genes: peg.240

52. anteisoheptadecanoyl-CDPdiacylglycerol:sn-glycerol-3-phosphate 3-phosphatidyltransferase, EC 2.7.8.5
   Glycerol-3-phosphate + CDP-1,2-dianteisoheptadecanoylglycerol <=> CMP + Dianteisoheptadecanoylphosphatidylglycerophosphate  (cytosol)
   Genes: INITIALGAPFILLING

53. anteisoheptadecanoyl-Phosphatidylglycerophosphate phosphohydrolase, EC 3.1.3.27
   H2O + Dianteisoheptadecanoylphosphatidylglycerophosphate => Phosphate + H+ + Dianteisoheptadecanoylphosphatidylglycerol  (cytosol)
   Genes: peg.913

54. anteisoheptadecanoyl-cardiolipin synthase
   2 Dianteisoheptadecanoylphosphatidylglycerol <=> Glycerol + Anteisoheptadecanoylcardiolipin (B. subtilis)  (cytosol)
   Genes: peg.1101

55. isohexadecanoyl-cardiolipin synthase
   2 Diisohexadecanoylphosphatidylglycerol <=> Glycerol + Isohexadecanoylcardiolipin (B. subtilis)  (cytosol)
   Genes: peg.1101

56. anteisopentadecanoyl-cardiolipin synthase
   2 Dianteisopentadecanoylphosphatidylglycerol <=> Glycerol + Anteisopentadecanoylcardiolipin (B. subtilis)  (cytosol)
   Genes: peg.1101

57. isopentadecanoyl-cardiolipin synthase
   2 Diisopentadecanoylphosphatidylglycerol <=> Glycerol + Isopentadecanoylcardiolipin (B. subtilis)  (cytosol)
   Genes: peg.1101

58. stearoyl-cardiolipin synthase
   2 Phosphatidylglycerol dioctadecanoyl <=> Glycerol + Stearoylcardiolipin (B. subtilis)  (cytosol)
   Genes: peg.1101

59. isotetradecanoyl-cardiolipin synthase
   2 Diisotetradecanoylphosphatidylglycerol <=> Glycerol + Isotetradecanoylcardiolipin (B. subtilis)  (cytosol)
   Genes: peg.1101

60. glycerol transport in/out via diffusion reversible
   Glycerol [cytosol] <=> Glycerol [extracellular]
   Genes: peg.1873

61. myristoyl-cardiolipin synthase
   2 Phosphatidylglycerol ditetradecanoyl <=> Glycerol + Myristoylcardiolipin (B. subtilis)  (cytosol)
   Genes: peg.1101

62. palmitoyl-cardiolipin synthase
   2 Phosphatidylglycerol dihexadecanoyl <=> Glycerol + Palmitoylcardiolipin (B. subtilis)  (cytosol)
   Genes: peg.1101

63. isoheptadecanoyl-cardiolipin synthase
   2 Diisoheptadecanoylphosphatidylglycerol <=> Glycerol + Isoheptadecanoylcardiolipin (B. subtilis)  (cytosol)
   Genes: peg.1101

64. Biomass
   34.7965 H2O + 40.1701 ATP + 0.00620328 NAD + 0.00620328 NADP + 0.00620328 CoA + 0.00620328 FAD + 0.00620328 Pyridoxal phosphate + 0.00620328 S-Adenosyl-L-methionine + 0.256013 L-Glutamate + 0.00620328 Mn2+ + 0.595803 Glycine + 0.00620328 Zn2+ + 0.500058 L-Alanine + 0.209101 GTP + 0.333546 L-Lysine + 0.234679 L-Aspartate + 0.00620328 Sulfate + 0.288275 L-Arginine + 0.129877 CTP + 0.256013 L-Glutamine + 0.209702 L-Serine + 0.00620328 Cu2+ + 0.149341 L-Methionine + 0.140267 UTP + 0.00620328 Ca2+ + 0.0551573 L-Tryptophan + 0.180562 L-Phenylalanine + 0.134251 L-Tyrosine + 0.0889802 L-Cysteine + 0.00620328 Cl- + 0.438657 L-Leucine + 0.0135007 dATP + 0.0926226 L-Histidine + 0.215426 L-Proline + 0.234679 L-Asparagine + 0.00620328 Co2+ + 0.411598 L-Valine + 0.246647 L-Threonine + 0.00620328 Calomide + 0.00620328 K+ + 0.00620328 Riboflavin + 0.00999433 dGTP + 0.00620328 Mg_Mg + 0.00620328 Spermidine + 0.282551 L-Isoleucine + 0.00999433 dCTP + 0.0135007 TTP + 0.0290879 Bactoprenyl diphosphate + 0.00620328 Fe2+ + 0.00620328 fe3 + 0.00620328 ACP + 0.00620328 2-Demethylmenaquinone 8 + 0.0290879 core oligosaccharide lipid A + 0.0142006 Phosphatidylglycerol dioctadecanoyl + 0.0290879 Peptidoglycan polymer (n subunits) + 0.0142006 Diisoheptadecanoylphosphatidylglycerol + 0.0142006 Dianteisoheptadecanoylphosphatidylglycerol + 0.0142006 Stearoylcardiolipin (B. subtilis) + 0.0142006 Isoheptadecanoylcardiolipin (B. subtilis) + 0.0142006 Anteisoheptadecanoylcardiolipin (B. subtilis) + Protein biosynthesis + DNA replication + RNA transcription => 40 ADP + 39.9938 Phosphate + 0.602393 PPi + 40 H+ + 0.00620328 Dimethylbenzimidazole + 0.00620328 Cobinamide + Biomass + 0.00620328 apo-ACP + 0.0290879 Peptidoglycan polymer (n-1 subunits)  (cytosol)
   Genes: UNIVERSAL

65. Nicotinate-nucleotide:dimethylbenzimidazole, EC 2.4.2.21
   Nicotinate ribonucleotide + Dimethylbenzimidazole <=> H+ + Niacin + alpha-Ribazole 5'-phosphate  (cytosol)
   Genes: INITIALGAPFILLING

66. Nicotinate D-ribonucleoside:orthophosphate ribosyltransferase, EC 2.4.2.1
   Phosphate + Nicotinate D-ribonucleoside <=> Niacin + Ribose 1-phosphate  (cytosol)
   Genes: peg.1787

67. N-Ribosylnicotinamide:orthophosphate ribosyltransferase, EC 2.4.2.1
   Phosphate + N-Ribosylnicotinamide <=> Nicotinamide + Ribose 1-phosphate  (cytosol)
   Genes: peg.1787

68. alpha-ribazole 5-phosphate phosphatase, EC 3.1.3.73
   H2O + alpha-Ribazole 5'-phosphate => Phosphate + H+ + alpha-Ribazole  (cytosol)
   Genes: INITIALGAPFILLING

69. Adenosylcobalamin 5'-phosphate synthase, EC 2.7.8.26
   alpha-Ribazole + Adenosylcobinamide-GDP <=> GMP + Calomide  (cytosol)
   Genes: INITIALGAPFILLING

70. guanylate kinase (GMP:dATP), EC 2.7.4.8
   dATP + GMP <=> GDP + dADP  (cytosol)
   Genes: peg.1630

71. dATP:uridine 5'-phosphotransferase, EC 2.7.1.48
   dATP + Uridine <=> UMP + dADP  (cytosol)
   Genes: peg.1487

72. dCTP:uridine 5'-phosphotransferase, EC 2.7.1.48
   Uridine + dCTP <=> UMP + dCDP  (cytosol)
   Genes: peg.1487

73. dGTP:uridine 5'-phosphotransferase, EC 2.7.1.48
   dGTP + Uridine <=> UMP + dGDP  (cytosol)
   Genes: peg.1487

74. ATP:nucleoside-phosphate phosphotransferase, EC 2.7.4.4
   ATP + UMP <=> ADP + UDP  (cytosol)
   Genes: peg.1816

75. UDPMurAc(oyl-L-Ala-D-gamma-Glu-L-Lys-D-Ala-D-Ala):undecaprenyl-, EC 2.7.8.13
   Undecaprenylphosphate + UDPMurAc(oyl-L-Ala-D-gamma-Glu-L-Lys-D-Ala-D-Ala) <=> UMP + MurAc(oyl-L-Ala-D-gamma-Glu-L-Lys-D-Ala-D-Ala)-diphospho- undecaprenol  (cytosol)
   Genes: peg.1565

76. dTTP:uridine 5'-phosphotransferase, EC 2.7.1.48
   Uridine + TTP <=> UMP + dTDP  (cytosol)
   Genes: peg.1487

77. ATP:uridine 5'-phosphotransferase, EC 2.7.1.48
   ATP + Uridine <=> ADP + UMP  (cytosol)
   Genes: peg.1487

78. ITP:uridine 5'-phosphotransferase, EC 2.7.1.48
   ITP + Uridine <=> IDP + UMP  (cytosol)
   Genes: peg.1487

79. ITP:cytidine 5'-phosphotransferase, EC 2.7.1.48
   ITP + Cytidine <=> CMP + IDP  (cytosol)
   Genes: peg.1386

80. UDP-N-acetylglucosamine:undecaprenylphosphate N-acetylglucosamine -1-phosphate transferase, EC 2.7.8.33
   UDP-N-acetylglucosamine + Undecaprenylphosphate <=> UMP + Undecaprenyl diphospho N-acetyl-glucosamine  (cytosol)
   Genes: peg.855

81. GTP:uridine 5'-phosphotransferase, EC 2.7.1.48
   GTP + Uridine <=> GDP + UMP  (cytosol)
   Genes: peg.1487

82. UTP:uridine 5'-phosphotransferase, EC 2.7.1.48
   UTP + Uridine <=> UDP + UMP  (cytosol)
   Genes: peg.1487

83. UDPMurAc(oyl-L-Ala-D-gamma-Glu-L-Lys-D-Ala-D-Ala):undecaprenyl-, EC 2.7.8.13
   Undecaprenylphosphate + UDP-N-acetylmuramoyl-L-alanyl-D-glutamyl-6-carboxy-L-lysyl-D-alanyl- D-alanine <=> UMP + Undecaprenyl-diphospho-N-acetylmuramoyl-L-alanyl-D-glutamyl-meso-2-6-diaminopimeloyl-D-alanyl-D-alanine  (cytosol)
   Genes: peg.1565

84. dUTP:uridine 5'-phosphotransferase, EC 2.7.1.48
   Uridine + dUTP <=> UMP + dUDP  (cytosol)
   Genes: peg.1487

85. dUTP:cytidine 5'-phosphotransferase, EC 2.7.1.48
   dUTP + Cytidine <=> CMP + dUDP  (cytosol)
   Genes: peg.1487

86. ATP:dTMP phosphotransferase, EC 2.7.4.4
   ATP + dUMP <=> ADP + dUDP  (cytosol)
   Genes: peg.1816

87. UDP-N-acetylglucosamine-N-acetylmuramyl-(pentapeptide)pyrophosphoryl-undecaprenol N-acetylglucosamine transferase, EC 2.4.1.227
   UDP-N-acetylglucosamine + Undecaprenyl-diphospho-N-acetylmuramoyl-L-alanyl-D-glutamyl-meso-2-6-diaminopimeloyl-D-alanyl-D-alanine <=> UDP + Undecaprenyl-diphospho-N-acetylmuramoyl--N-acetylglucosamine-L-ala-D-glu-meso-2-6-diaminopimeloyl-D-ala-D-ala  (cytosol)
   Genes: peg.1562

88. Peptidoglycan subunit synthesis
   Undecaprenyl-diphospho-N-acetylmuramoyl--N-acetylglucosamine-L-ala-D-glu-meso-2-6-diaminopimeloyl-D-ala-D-ala + Peptidoglycan polymer (n-1 subunits) <=> Bactoprenyl diphosphate + Peptidoglycan polymer (n subunits)  (cytosol)
   Genes: peg.1859

89. Undecaprenyl-diphosphate phosphohydrolase, EC 3.6.1.27
   H2O + Bactoprenyl diphosphate => Phosphate + H+ + Undecaprenylphosphate  (cytosol)
   Genes: INITIALGAPFILLING

90. Undecaprenyl-diphospho-N-acetylmuramoyl-(N-acetylglucosamine)-, EC 6.3.1.2
   ATP + NH3 + Undecaprenyl-diphospho-N-acetylmuramoyl--N-acetylglucosamine-L-ala-D-glu-meso-2-6-diaminopimeloyl-D-ala-D-ala => ADP + Phosphate + H+ + Undecaprenyl-diphospho-N-acetylmuramoyl-(N-acetylglucosamine)-L-alanyl-D-glutaminyl-meso-2,6-diaminopimeloyl-D-alanyl-D-alanine  (cytosol)
   Genes: peg.252

91. NAD kinase (dTTP), EC 2.7.1.23
   NAD + TTP <=> NADP + dTDP  (cytosol)
   Genes: peg.699

92. dTTP:cytidine 5'-phosphotransferase, EC 2.7.1.48
   TTP + Cytidine <=> CMP + dTDP  (cytosol)
   Genes: peg.1487

93. rhamnosyltransferase I (LPS core biosynthesis)
   dTDP-rhamnose + kdo-phospho-heptosyl-phospho-heptosyl-heptosyl-kdo2-lipidA <=> dTDP + inner core oligosaccharide lipid A  (cytosol)
   Genes: INITIALGAPFILLING

94. glucosyltransferase I (LPS core synthesis), EC 2.4.1.-
   UDP-glucose + inner core oligosaccharide lipid A <=> UDP + glucosyl-inner core oligosaccharide lipid A  (cytosol)
   Genes: INITIALGAPFILLING

95. galactosyltransferase I (LPS core synthesis), EC 2.4.1.-
   UDP-glucose + glucosyl-inner core oligosaccharide lipid A <=> UDP + galactosyl-glucosyl-inner core oligosaccharide lipid A  (cytosol)
   Genes: INITIALGAPFILLING

96. glucosyltransferase II (LPS core synthesis), EC 2.4.1.-
   UDP-glucose + galactosyl-glucosyl-inner core oligosaccharide lipid A <=> UDP + glucosyl-galactosyl-glucosyl-inner core oligosaccharide lipid A  (cytosol)
   Genes: INITIALGAPFILLING

97. glucosyltransferase III (LPS core synthesis), EC 2.4.1.-
   UDP-glucose + glucosyl-galactosyl-glucosyl-inner core oligosaccharide lipid A <=> UDP + glucosyl-glucosyl-galactosyl-glucosyl-inner core oligosaccharide lipid A  (cytosol)
   Genes: INITIALGAPFILLING

98. heptosyltransferase IV (LPS core synthesis), EC 2.4.1.56
   ADP-L-glycero-D-manno-heptose + glucosyl-glucosyl-galactosyl-glucosyl-inner core oligosaccharide lipid A <=> ADP + core oligosaccharide lipid A  (cytosol)
   Genes: INITIALGAPFILLING

99. UDP-N-acetylglucosamine-N-acetylmuramyl-(pentapeptide)pyrophosphoryl-undecaprenol N-acetylglucosamine transferase, EC 2.4.1.227
   UDP-N-acetylglucosamine + MurAc(oyl-L-Ala-D-gamma-Glu-L-Lys-D-Ala-D-Ala)-diphospho- undecaprenol <=> UDP + Undecaprenyl-diphospho-N-acetylmuramoyl-(N-acetylglucosamine)-L-alanyl-gamma-D-glutamyl-L-lysyl-D-alanyl-D-alanine  (cytosol)
   Genes: peg.1562

100. Undecaprenyl-diphospho-N-acetylmuramoyl-(N-acetylglucosamine)-, EC 6.3.1.2
   ATP + NH3 + Undecaprenyl-diphospho-N-acetylmuramoyl-(N-acetylglucosamine)-L-alanyl-gamma-D-glutamyl-L-lysyl-D-alanyl-D-alanine => ADP + Phosphate + H+ + Undecaprenyl-diphospho-N-acetylmuramoyl-(N-acetylglucosamine)-L-alanyl-D-isoglutaminyl-L-lysyl-D-alanyl-D-alanine  (cytosol)
   Genes: peg.252

101. ATP:nucleoside-diphosphate phosphatransferase, EC 2.7.4.6
   ATP + dGDP <=> ADP + dGTP  (cytosol)
   Genes: peg.629

102. dGTP:cytidine 5'-phosphotransferase, EC 2.7.1.48
   dGTP + Cytidine <=> CMP + dGDP  (cytosol)
   Genes: peg.1487

103. dCTP:cytidine 5'-phosphotransferase, EC 2.7.1.48
   dCTP + Cytidine <=> CMP + dCDP  (cytosol)
   Genes: peg.1487

104. dATP:cytidine 5'-phosphotransferase, EC 2.7.1.48
   dATP + Cytidine <=> CMP + dADP  (cytosol)
   Genes: peg.1487

105. ATP:nucleoside-diphosphate phosphatransferase, EC 2.7.4.6
   ATP + dADP <=> ADP + dATP  (cytosol)
   Genes: peg.629

106. ATP:cobinamide Cobeta-adenosyltransferase, EC 2.5.1.17
   ATP + Cobinamide <=> Triphosphate + Adenosyl cobinamide  (cytosol)
   Genes: GAPFILLING

107. adenylate kinase (Inorganic triphosphate), EC 2.7.4.3
   AMP + H+ + Triphosphate <=> ADP + PPi  (cytosol)
   Genes: peg.751

108. Adenosyl cobinamide kinase, EC 2.7.1.156
   ATP + Adenosyl cobinamide <=> ADP + H+ + Adenosyl cobinamide phosphate  (cytosol)
   Genes: GAPFILLING

109. Adenosyl cobinamide phosphate guanyltransferase, EC 2.7.7.62
   GTP + H+ + Adenosyl cobinamide phosphate <=> PPi + Adenosylcobinamide-GDP  (cytosol)
   Genes: INITIALGAPFILLING

110. [Acyl-carrier-protein] 4'-pantetheine-phosphohydrolase, EC 3.1.4.14
   H2O + ACP <=> Phosphopantetheine + apo-ACP  (cytosol)
   Genes: GAPFILLING

111. anteisoheptadecanoyl-glycerol-3-phosphate O-acyltransferase, EC 2.3.1.15
   Glycerol-3-phosphate + fa12coa => CoA + 1-anteisoheptadecanoyl-sn-glycerol 3-phosphate  (cytosol)
   Genes: (peg.1712 and peg.1757) or (peg.702)

112. 12-methyl-tetra-decanoyl-ACP:[acyl-carrier-protein] transferase, EC 2.3.1.0
   CoA + 12-methyl-tetra-decanoyl-ACP <=> fa4coa + ACP  (cytosol)
   Genes: peg.1760

113. 15-methyl-hexa-decanoyl-ACP:[acyl-carrier-protein] transferase, EC 2.3.1.0
   CoA + 15-methyl-hexa-decanoyl-ACP <=> fa11coa + ACP  (cytosol)
   Genes: peg.1760

114. isoheptadecanoyl-1-acylglycerol-3-phosphate O-acyltransferase, EC 2.3.1.51
   fa11coa + 1-isoheptadecanoyl-sn-glycerol 3-phosphate => CoA + 1,2-diisoheptadecanoyl-sn-glycerol 3-phosphate  (cytosol)
   Genes: peg.484

115. isoheptadecanoyl-phosphatidate cytidylyltransferase, EC 2.7.7.41
   CTP + 1,2-diisoheptadecanoyl-sn-glycerol 3-phosphate <=> PPi + CDP-1,2-diisoheptadecanoylglycerol  (cytosol)
   Genes: peg.1812

116. isoheptadecanoyl-CDPdiacylglycerol-serine O-phosphatidyltransferase, EC 2.7.8.8
   L-Serine + CDP-1,2-diisoheptadecanoylglycerol => CMP + H+ + Diisoheptadecanoylphosphatidylserine  (cytosol)
   Genes: peg.240

117. isoheptadecanoyl-CDPdiacylglycerol:sn-glycerol-3-phosphate 3-phosphatidyltransferase, EC 2.7.8.5
   Glycerol-3-phosphate + CDP-1,2-diisoheptadecanoylglycerol <=> CMP + Diisoheptadecanoylphosphatidylglycerophosphate  (cytosol)
   Genes: INITIALGAPFILLING

118. isoheptadecanoyl-Phosphatidylglycerophosphate phosphohydrolase, EC 3.1.3.27
   H2O + Diisoheptadecanoylphosphatidylglycerophosphate => Phosphate + H+ + Diisoheptadecanoylphosphatidylglycerol  (cytosol)
   Genes: peg.913

119. isoheptadecanoyl-Diacylglycerol kinase, EC 2.7.1.107
   ATP + 1,2-Diisoheptadecanoyl-sn-glycerol <=> ADP + 1,2-diisoheptadecanoyl-sn-glycerol 3-phosphate  (cytosol)
   Genes: peg.233

120. isoheptadecanoyl-glycerol-3-phosphate O-acyltransferase, EC 2.3.1.15
   Glycerol-3-phosphate + fa11coa => CoA + 1-isoheptadecanoyl-sn-glycerol 3-phosphate  (cytosol)
   Genes: (peg.1712 and peg.1757) or (peg.702)

121. stearyl-ACP:[acyl-carrier-protein] transferase, EC 2.3.1.3
   CoA + Octodecanoyl-ACP <=> strcoa + ACP  (cytosol)
   Genes: peg.1760

122. stearoyl-1-acylglycerol-3-phosphate O-acyltransferase, EC 2.3.1.51
   strcoa + 1-octadecanoyl-sn-glycerol 3-phosphate => CoA + 1,2-dioctadecanoyl-sn-glycerol 3-phosphate  (cytosol)
   Genes: peg.484

123. CDP-diacylglycerol synthetase (n-C18:0), EC 2.7.7.41
   CTP + 1,2-dioctadecanoyl-sn-glycerol 3-phosphate <=> PPi + CDP-1,2-dioctadecanoylglycerol  (cytosol)
   Genes: peg.1812

124. Phosphatidylserine syntase (n-C18:0), EC 2.7.8.8
   L-Serine + CDP-1,2-dioctadecanoylglycerol => CMP + H+ + phosphatidylserine dioctadecanoyl  (cytosol)
   Genes: peg.240

125. diacylglycerol kinase (n-C18:0), EC 2.7.1.107
   ATP + 1,2-Diacyl-sn-glycerol dioctadecanoyl <=> ADP + 1,2-dioctadecanoyl-sn-glycerol 3-phosphate  (cytosol)
   Genes: peg.233

126. stearoyl-glycerol-3-phosphate O-acyltransferase, EC 2.3.1.15
   Glycerol-3-phosphate + strcoa => CoA + 1-octadecanoyl-sn-glycerol 3-phosphate  (cytosol)
   Genes: (peg.1712 and peg.1757) or (peg.702)

127. 1-octadecanoyl-sn-glycerol 3-phosphate O-acyltransferase (n-C18:0), EC 2.3.1.51
   Octadecanoyl-ACP + 1-octadecanoyl-sn-glycerol 3-phosphate => ACP + 1,2-dioctadecanoyl-sn-glycerol 3-phosphate  (cytosol)
   Genes: peg.484

128. Lysophospholipase L1 (2-acylglycerophosphotidate, n-C18:0) (periplasm), EC 3.1.1.5
   H2O + 1-octadecanoyl-sn-glycerol 3-phosphate <=> H+ + Glycerol-3-phosphate + ocdca  (cytosol)
   Genes: peg.4

129. glycerol-3-phosphate acyltransferase (C14:0), EC 2.3.1.15
   Glycerol-3-phosphate + Myristoyl-ACP => ACP + 1-tetradecanoyl-sn-glycerol 3-phosphate  (cytosol)
   Genes: (peg.1712 and peg.1757) or (peg.702)

130. 1-tetradecanoyl-sn-glycerol 3-phosphate O-acyltransferase (n-C14:0), EC 2.3.1.51
   Myristoyl-ACP + 1-tetradecanoyl-sn-glycerol 3-phosphate => ACP + 1,2-ditetradecanoyl-sn-glycerol 3-phosphate  (cytosol)
   Genes: peg.484

131. CDP-diacylglycerol synthetase (n-C14:0), EC 2.7.7.41
   CTP + 1,2-ditetradecanoyl-sn-glycerol 3-phosphate <=> PPi + CDP-1,2-ditetradecanoylglycerol  (cytosol)
   Genes: peg.1812

132. Phosphatidylserine syntase (n-C14:0), EC 2.7.8.8
   L-Serine + CDP-1,2-ditetradecanoylglycerol => CMP + H+ + phosphatidylserine ditetradecanoyl  (cytosol)
   Genes: peg.240

133. diacylglycerol kinase (n-C14:0), EC 2.7.1.107
   ATP + 1,2-Diacyl-sn-glycerol ditetradecanoyl <=> ADP + 1,2-ditetradecanoyl-sn-glycerol 3-phosphate  (cytosol)
   Genes: peg.233

134. myristoyl-1-acylglycerol-3-phosphate O-acyltransferase, EC 2.3.1.51
   Myristoyl-CoA + 1-tetradecanoyl-sn-glycerol 3-phosphate => CoA + 1,2-ditetradecanoyl-sn-glycerol 3-phosphate  (cytosol)
   Genes: peg.484

135. Lysophospholipase L2 (2-acylglycerophosphotidate, n-C14:0), EC 3.1.1.5
   H2O + 2-tetradecanoyl-sn-glycerol 3-phosphate <=> H+ + Glycerol-3-phosphate + Myristic acid  (cytosol)
   Genes: peg.4

136. glycerol-3-phosphate transport in via proton symport
   H+ [extracellular] + Glycerol-3-phosphate [extracellular] <=> H+ [cytosol] + Glycerol-3-phosphate [cytosol]
   Genes: peg.1874

137. glycerol-3-phosphate dehydrogenase (demethylmenaquinone-8), EC 1.1.5.3, 1.1.99.5
   Glycerol-3-phosphate + 2-Demethylmenaquinone 8 => Glycerone-phosphate + 2-Demethylmenaquinol 8  (cytosol)
   Genes: peg.1876 and peg.1877 and peg.1878

138. D-Fructose 1-phosphate D-glyceraldehyde-3-phosphate-lyase, EC 4.1.2.13
   D-fructose-1-phosphate <=> Glycerone-phosphate + D-Glyceraldehyde  (cytosol)
   Genes: peg.234

139. fumarate reductase, EC 1.3.99.1
   Fumarate + 2-Demethylmenaquinol 8 <=> Succinate + 2-Demethylmenaquinone 8  (cytosol)
   Genes: peg.1548 and peg.1549 and peg.1550 and peg.1552

140. fumarate reductase, EC 1.3.99.1
   Fumarate + Menaquinol 8 <=> Succinate + Menaquinone 8  (cytosol)
   Genes: peg.1548 and peg.1549 and peg.1550 and peg.1552

141. succinate transporter in/out via proton symport, EC 2.A.56.-.-
   Succinate [extracellular] + H+ [extracellular] <=> Succinate [cytosol] + H+ [cytosol]
   Genes: (peg.2089) or (peg.2126) or (peg.513) or (peg.657)

142. succinate dehydrogenase (irreversible), EC 1.3.99.1
   Succinate + Ubiquinone-8 <=> Fumarate + Ubiquinol-8  (cytosol)
   Genes: peg.1548 and peg.1549 and peg.1550 and peg.1552

143. fumarate transport in/out via proton symport, EC 2.A.56.-.-
   H+ [extracellular] + Fumarate [extracellular] <=> H+ [cytosol] + Fumarate [cytosol]
   Genes: (peg.2089) or (peg.2126) or (peg.513) or (peg.657)

144. protoporphyrinogen oxidase (anaerobic), EC 1.3.3.4
   3 Fumarate + ProtoporphyrinogenIX <=> 3 Succinate + Protoporphyrin  (cytosol)
   Genes: peg.169

145. Isocitrate glyoxylate-lyase, EC 4.1.3.1
   Isocitrate <=> Succinate + Glyoxalate  (cytosol)
   Genes: GAPFILLING

146. aldehyde dehydrogenase (glyoxylate, NAD)
   H2O + NAD + Glyoxalate <=> NADH + 2 H+ + Oxalate  (cytosol)
   Genes: (peg.1456) or (peg.2009)

147. Glycolate:NAD+ oxidoreductase, EC 1.1.1.26
   NAD + Glycolate <=> NADH + Glyoxalate + H+  (cytosol)
   Genes: peg.1116

148. Glycolate:NADP+ oxidoreductase, EC 1.1.1.79
   NADP + Glycolate <=> NADPH + Glyoxalate + H+  (cytosol)
   Genes: peg.1116

149. Trimethylamine N-oxide reductase (menaquinol 8)
   H+ [extracellular] + (CH3)3NO [extracellular] + Menaquinol 8 [cytosol] <=> H2O [extracellular] + (CH3)3N [extracellular] + Menaquinone 8 [cytosol]
   Genes: peg.555 and peg.556

150. Trimethylamine N-oxide reductase (demethylmenaquinol 8)
   H+ [extracellular] + (CH3)3NO [extracellular] + 2-Demethylmenaquinol 8 [cytosol] <=> H2O [extracellular] + (CH3)3N [extracellular] + 2-Demethylmenaquinone 8 [cytosol]
   Genes: peg.555 and peg.556

151. NADH dehydrogenase (demethylmenaquinone-8 & 0 protons), EC 1.6.5.2, 1.6.5.3
   NADH + H+ + 2-Demethylmenaquinone 8 => NAD + 2-Demethylmenaquinol 8  (cytosol)
   Genes: peg.173

152. Dimethyl sulfoxide reductase (Demethylmenaquinol 8)
   DMSO + 2-Demethylmenaquinol 8 <=> H2O + Methyl sulfide + 2-Demethylmenaquinone 8  (cytosol)
   Genes: peg.2197 and peg.2196

153. Dimethyl sulfoxide reductase (Menaquinol 8)
   DMSO + Menaquinol 8 <=> H2O + Methyl sulfide + Menaquinone 8  (cytosol)
   Genes: peg.2197 and peg.2196

154. NADH dehydrogenase (menaquinone-8 & 0 protons), EC 1.6.5.3
   NADH + H+ + Menaquinone 8 => NAD + Menaquinol 8  (cytosol)
   Genes: peg.173

155. cytochrome oxidase bd (menaquinol-8: 2 protons)
   0.5 O2 [cytosol] + 2 H+ [cytosol] + Menaquinol 8 [cytosol] => H2O [cytosol] + 2 H+ [extracellular] + Menaquinone 8 [cytosol]
   Genes: peg.673 and peg.674

156. Nitrate reductase (Menaquinol-8)
   2 H+ [cytosol] + Nitrate [cytosol] + Menaquinol 8 [cytosol] <=> H2O [cytosol] + 2 H+ [extracellular] + Nitrite [cytosol] + Menaquinone 8 [cytosol]
   Genes: peg.2146

157. ammonia:ferricytochrome-c oxidoreductase, EC 1.7.2.2
   2 H2O + NH3 + 6 Cytochrome c3+ <=> 8 H+ + Nitrite + 6 Cytochrome c2+  (cytosol)
   Genes: peg.1708

158. Nitrate reductase (Ubiquinol-8), EC 1.7.99.4
   2 H+ [cytosol] + Nitrate [cytosol] + Ubiquinol-8 [cytosol] <=> H2O [cytosol] + 2 H+ [extracellular] + Nitrite [cytosol] + Ubiquinone-8 [cytosol]
   Genes: peg.2142 and peg.2143 and peg.2144 and peg.2145 and peg.2146

159. glycerol-3-phosphate dehydrogenase (menaquinone-8), EC 1.1.99.5
   Glycerol-3-phosphate + Menaquinone 8 => Glycerone-phosphate + Menaquinol 8  (cytosol)
   Genes: peg.1876 and peg.1877 and peg.1878

160. Trimethylamine N-oxide reductase (menaquinol 8)
   H+ + (CH3)3NO + Menaquinol 8 <=> H2O + (CH3)3N + Menaquinone 8  (cytosol)
   Genes: peg.2197 and peg.2196

161. Trimethylamine N-oxide reductase (demethylmenaquinol 8)
   H+ + (CH3)3NO + 2-Demethylmenaquinol 8 <=> H2O + (CH3)3N + 2-Demethylmenaquinone 8  (cytosol)
   Genes: peg.2197 and peg.2196

162. dihydroorotic acid (menaquinone-8), EC 1.3.3.1
   S-Dihydroorotate + Menaquinone 8 => Orotate + Menaquinol 8  (cytosol)
   Genes: peg.972

163. Orotidine-5'-phosphate:pyrophosphate phosphoribosyltransferase, EC 2.4.2.10
   PRPP + Orotate => PPi + Orotidylic acid  (cytosol)
   Genes: peg.241

164. Orotidine-5'-phosphate carboxy-lyase, EC 4.1.1.23
   H+ + Orotidylic acid => CO2 + UMP  (cytosol)
   Genes: peg.1381

165. Lysophospholipase L2 (2-acylglycerophosphotidate, n-C12:0), EC 3.1.1.5
   H2O + 2-dodecanoyl-sn-glycerol 3-phosphate <=> H+ + Glycerol-3-phosphate + ddca  (cytosol)
   Genes: peg.4

166. glycerol-3-phosphate dehydrogenase (ubiquinone-8), EC 1.1.5.3, 1.1.99.5
   Glycerol-3-phosphate + Ubiquinone-8 => Glycerone-phosphate + Ubiquinol-8  (cytosol)
   Genes: peg.1876 and peg.1877 and peg.1878

167. Lysophospholipase L1 (2-acylglycerophosphotidate, n-C14:1) (periplasm), EC 3.1.1.5
   H2O + 1-tetradec-7-enoyl-sn-glycerol 3-phosphate <=> H+ + Glycerol-3-phosphate + tetradecenoate  (cytosol)
   Genes: peg.4

168. glycerol-3-phosphate acyltransferase (C16:1), EC 2.3.1.15
   Glycerol-3-phosphate + Hexadecenoyl-ACP => ACP + 1-hexadec-9-enoyl-sn-glycerol 3-phosphate  (cytosol)
   Genes: (peg.1712 and peg.1757) or (peg.702)

169. 1-hexadec-7-enoyl-sn-glycerol 3-phosphate O-acyltransferase (n-C16:1), EC 2.3.1.51
   Hexadecenoyl-ACP + 1-hexadec-9-enoyl-sn-glycerol 3-phosphate => ACP + 1,2-dihexadec-9-enoyl-sn-glycerol 3-phosphate  (cytosol)
   Genes: peg.484

170. CDP-diacylglycerol synthetase (n-C16:1), EC 2.7.7.41
   CTP + 1,2-dihexadec-9-enoyl-sn-glycerol 3-phosphate <=> PPi + CDP-1,2-dihexadec-9-enoylglycerol  (cytosol)
   Genes: peg.1812

171. Phosphatidylserine syntase (n-C16:1), EC 2.7.8.8
   L-Serine + CDP-1,2-dihexadec-9-enoylglycerol => CMP + H+ + phosphatidylserine dihexadec-9-enoyl  (cytosol)
   Genes: peg.240

172. diacylglycerol kinase (n-C16:1), EC 2.7.1.107
   ATP + 1,2-Diacyl-sn-glycerol dihexadec-9-enoyl <=> ADP + 1,2-dihexadec-9-enoyl-sn-glycerol 3-phosphate  (cytosol)
   Genes: peg.233

173. Lysophospholipase L2 (2-acylglycerophosphotidate, n-C16:1), EC 3.1.1.5
   H2O + 2-hexadec-9-enoyl-sn-glycerol 3-phosphate <=> H+ + Glycerol-3-phosphate + hexadecenoate  (cytosol)
   Genes: peg.4

174. Lysophospholipase L1 (2-acylglycerophosphotidate, n-C12:0) (periplasm), EC 3.1.1.5
   H2O + 1-dodecanoyl-sn-glycerol 3-phosphate <=> H+ + Glycerol-3-phosphate + ddca  (cytosol)
   Genes: peg.4

175. Lysophospholipase L1 (2-acylglycerophosphotidate, n-C18:1) (periplasm), EC 3.1.1.5
   H2O + 1-octadec-11-enoyl-sn-glycerol 3-phosphate <=> H+ + Glycerol-3-phosphate + octadecenoate  (cytosol)
   Genes: peg.4

176. glycerol-3-phosphate acyltransferase (C18:1), EC 2.3.1.15
   Glycerol-3-phosphate + Octadecenoyl-ACP => ACP + 1-octadec-11-enoyl-sn-glycerol 3-phosphate  (cytosol)
   Genes: (peg.1712 and peg.1757) or (peg.702)

177. 1-octadec-7-enoyl-sn-glycerol 3-phosphate O-acyltransferase (n-C18:1), EC 2.3.1.51
   Octadecenoyl-ACP + 1-octadec-11-enoyl-sn-glycerol 3-phosphate => ACP + 1,2-dioctadec-11-enoyl-sn-glycerol 3-phosphate  (cytosol)
   Genes: peg.484

178. CDP-diacylglycerol synthetase (n-C18:1), EC 2.7.7.41
   CTP + 1,2-dioctadec-11-enoyl-sn-glycerol 3-phosphate <=> PPi + CDP-1,2-dioctadec-11-enoylglycerol  (cytosol)
   Genes: peg.1812

179. Phosphatidylserine syntase (n-C18:1), EC 2.7.8.8
   L-Serine + CDP-1,2-dioctadec-11-enoylglycerol => CMP + H+ + phosphatidylserine dioctadec-11-enoyl  (cytosol)
   Genes: peg.240

180. diacylglycerol kinase (n-C18:1), EC 2.7.1.107
   ATP + 1,2-Diacyl-sn-glycerol dioctadec-11-enoyl <=> ADP + 1,2-dioctadec-11-enoyl-sn-glycerol 3-phosphate  (cytosol)
   Genes: peg.233

181. Lysophospholipase L2 (2-acylglycerophosphotidate, n-C18:0), EC 3.1.1.5
   H2O + 2-octadecanoyl-sn-glycerol 3-phosphate <=> H+ + Glycerol-3-phosphate + ocdca  (cytosol)
   Genes: peg.4

182. glycerol-3-phosphate acyltransferase (C16:0), EC 2.3.1.15
   Glycerol-3-phosphate + Palmitoyl-ACP => ACP + 1-hexadecanoyl-sn-glycerol 3-phosphate  (cytosol)
   Genes: (peg.1712 and peg.1757) or (peg.702)

183. palmitoyl-1-acylglycerol-3-phosphate O-acyltransferase, EC 2.3.1.51
   Palmitoyl-CoA + 1-hexadecanoyl-sn-glycerol 3-phosphate => CoA + 1,2-dihexadecanoyl-sn-glycerol 3-phosphate  (cytosol)
   Genes: peg.484

184. diacylglycerol kinase (n-C16:0), EC 2.7.1.107
   ATP + 1,2-Diacyl-sn-glycerol dihexadecanoyl <=> ADP + 1,2-dihexadecanoyl-sn-glycerol 3-phosphate  (cytosol)
   Genes: peg.233

185. CDP-diacylglycerol synthetase (n-C16:0), EC 2.7.7.41
   CTP + 1,2-dihexadecanoyl-sn-glycerol 3-phosphate <=> PPi + CDP-1,2-dihexadecanoylglycerol  (cytosol)
   Genes: peg.1812

186. Phosphatidylserine syntase (n-C16:0), EC 2.7.8.8
   L-Serine + CDP-1,2-dihexadecanoylglycerol => CMP + H+ + phosphatidylserine dihexadecanoyl  (cytosol)
   Genes: peg.240

187. 1-hexadecanoyl-sn-glycerol 3-phosphate O-acyltransferase (n-C16:0), EC 2.3.1.51
   Palmitoyl-ACP + 1-hexadecanoyl-sn-glycerol 3-phosphate => ACP + 1,2-dihexadecanoyl-sn-glycerol 3-phosphate  (cytosol)
   Genes: peg.484

188. Lysophospholipase L2 (2-acylglycerophosphotidate, n-C16:0), EC 3.1.1.5
   H2O + 2-hexadecanoyl-sn-glycerol 3-phosphate <=> H+ + Glycerol-3-phosphate + Palmitate  (cytosol)
   Genes: peg.4

189. Lysophospholipase L1 (2-acylglycerophosphoethanolamine, n-C16:0) (periplasm), EC 3.1.1.5
   H2O + 1-Acyl-sn-glycero-3-phosphoethanolamine hexadecanoyl <=> H+ + Palmitate + Glycerophosphoethanolamine  (cytosol)
   Genes: peg.4

190. Lysophospholipase L2 (2-acylglycerophosphoethanolamine, n-C16:0), EC 3.1.1.5
   H2O + 2-Acyl-sn-glycero-3-phosphoethanolamine (n-C16:0) <=> H+ + Palmitate + Glycerophosphoethanolamine  (cytosol)
   Genes: peg.4